GCF_041226065.1 (pascalaldo/bigg_models_data): Purine and Pyrimidine Biosynthesis
Organism: an organism or community that the file does not name
22 reactions and 31 genes.
The model file names no subsystems; reactions are grouped by the subsystem or pathway that their identifiers have in BiGG, VMH, KEGG or MetaCyc, so a group may be only a fragment of its pathway.

1. Adenylosuccinate synthase, EC 6.3.4.4
   L-Aspartate + GTP + IMP -> N6-(1,2-Dicarboxyethyl)-AMP + GDP + 2 H+ + Phosphate  (cytosol)
   Genes: CLOINNGCF_041226065_02870
   Rhea 15753, 15754; KEGG R01135; MetaNetX MNXR95495

2. Adenylsuccinate lyase, EC 4.3.2.2
   N6-(1,2-Dicarboxyethyl)-AMP <-> AMP + Fumarate  (cytosol)
   Genes: CLOINNGCF_041226065_02890
   Rhea 16853, 16854; KEGG R01083; MetaNetX MNXR95493

3. Adenylosuccinate lyase, EC 4.3.2.2
   (S)-2-[5-Amino-1-(5-phospho-D-ribosyl)imidazole-4-carboxamido]succinate <-> 5-Amino-1-(5-Phospho-D-ribosyl)imidazole-4-carboxamide + Fumarate  (cytosol)
   Genes: CLOINNGCF_041226065_02890
   Rhea 23920, 23921; KEGG R04559; MetaNetX MNXR108966

4. Phosphoribosylaminoimidazolecarboxamide formyltransferase, EC 2.1.2.3
   10-Formyltetrahydrofolate + 5-Amino-1-(5-Phospho-D-ribosyl)imidazole-4-carboxamide <-> 5-Formamido-1-(5-phospho-D-ribosyl)imidazole-4-carboxamide + 5,6,7,8-Tetrahydrofolate  (cytosol)
   Genes: CLOINNGCF_041226065_01495
   Rhea 22192, 22193; KEGG R04560; MetaNetX MNXR95639

5. IMP cyclohydrolase, EC 2.1.2.3, 3.5.4.10
   H2O + IMP <-> 5-Formamido-1-(5-phospho-D-ribosyl)imidazole-4-carboxamide  (cytosol)
   Genes: CLOINNGCF_041226065_01495
   Rhea 18445, 18446; KEGG R01127; MetaNetX MNXR100783

6. Phosphoribosylglycinamide formyltransferase, EC 2.1.2.2
   10-Formyltetrahydrofolate + N1-(5-Phospho-D-ribosyl)glycinamide <-> N2-Formyl-N1-(5-phospho-D-ribosyl)glycinamide + H+ + 5,6,7,8-Tetrahydrofolate  (cytosol)
   Genes: CLOINNGCF_041226065_01500
   Rhea 15053, 15054; KEGG R04325; MetaNetX MNXR99623

7. Phosphoribosylformylglycinamidine synthase, EC 6.3.5.3
   ATP + N2-Formyl-N1-(5-phospho-D-ribosyl)glycinamide + L-Glutamine + H2O -> ADP + 2-(Formamido)-N1-(5-phospho-D-ribosyl)acetamidine + L-Glutamate + 2 H+ + Phosphate  (cytosol)
   Genes: CLOINNGCF_041226065_01520
   Rhea 17129, 17130; MetaNetX MNXR138721

8. Aspartate carbamoyltransferase, EC 2.1.3.2
   L-Aspartate + Carbamoyl phosphate -> N-Carbamoyl-L-aspartate + H+ + Phosphate  (cytosol)
   Genes: CLOINNGCF_041226065_13980 or CLOINNGCF_041226065_16900
   Rhea 20013, 20014; KEGG R01397; MetaNetX MNXR96080

9. Dihydroorotase, EC 3.5.2.3
   (S)-Dihydroorotate + H2O <-> N-Carbamoyl-L-aspartate + H+  (cytosol)
   Genes: CLOINNGCF_041226065_13980 or CLOINNGCF_041226065_16905 or CLOINNGCF_041226065_18605
   Rhea 24296, 24297; KEGG R01993; MetaNetX MNXR97428

10. CTP synthase (glutamine), EC 6.3.4.2
   ATP + L-Glutamine + H2O + UTP -> ADP + CTP + L-Glutamate + 2 H+ + Phosphate  (cytosol)
   Genes: CLOINNGCF_041226065_02885
   Rhea 26426, 26427; KEGG R00573; MetaNetX MNXR96945

11. Dihydroorotic acid (menaquinone-8)
   (S)-Dihydroorotate + Menaquinone 8 -> Menaquinol 8 + Orotate  (cytosol)
   Genes: CLOINNGCF_041226065_04715
   Rhea 29199, 29200; MetaNetX MNXR97421

12. Orotate phosphoribosyltransferase, EC 2.4.2.10
   Orotidine 5'-phosphate + Diphosphate <-> Orotate + 5-Phospho-alpha-D-ribose 1-diphosphate  (cytosol)
   Genes: CLOINNGCF_041226065_16935
   Rhea 10380, 10381; KEGG R01870; MetaNetX MNXR102231

13. Glutamine phosphoribosyldiphosphate amidotransferase, EC 2.4.2.14
   L-Glutamine + H2O + 5-Phospho-alpha-D-ribose 1-diphosphate -> L-Glutamate + Diphosphate + 5-Phospho-beta-D-ribosylamine  (cytosol)
   Genes: CLOINNGCF_041226065_05010 or CLOINNGCF_041226065_16275
   Rhea 14905, 14906; KEGG R01072; MetaNetX MNXR100287

14. Phosphoribosylglycinamide synthase, EC 6.3.4.13
   ATP + Glycine + 5-Phospho-beta-D-ribosylamine <-> ADP + N1-(5-Phospho-D-ribosyl)glycinamide + H+ + Phosphate  (cytosol)
   Genes: CLOINNGCF_041226065_04200 or CLOINNGCF_041226065_17330
   KEGG R04144; MetaNetX MNXR103139

15. GAR transformylase-T, EC 2.1.2.-
   ATP + Formate + N1-(5-Phospho-D-ribosyl)glycinamide -> ADP + N2-Formyl-N1-(5-phospho-D-ribosyl)glycinamide + H+ + Phosphate  (cytosol)
   Genes: CLOINNGCF_041226065_13980
   Rhea 24829, 24830; KEGG R06974; MetaNetX MNXR100042

16. Dihydoorotic acid dehydrogenase  irreversible, EC 1.3.99.11
   (S)-Dihydroorotate + O2 -> Hydrogen peroxide + Orotate  (cytosol)
   Genes: CLOINNGCF_041226065_16920 and CLOINNGCF_041226065_16925
   Rhea 15441, 15442; MetaNetX MNXR97426

17. IMP dehydrogenase, EC 1.1.1.205
   H2O + IMP + NAD+ -> H+ + NADH + Xanthosine 5'-phosphate  (cytosol)
   Genes: CLOINNGCF_041226065_11375 or CLOINNGCF_041226065_11845
   Rhea 11708, 11709; KEGG R01130; MetaNetX MNXR100830

18. GMP synthase, EC 6.3.5.2
   ATP + L-Glutamine + H2O + Xanthosine 5'-phosphate -> AMP + L-Glutamate + GMP + 2 H+ + Diphosphate  (cytosol)
   Genes: CLOINNGCF_041226065_12030 or CLOINNGCF_041226065_19180
   Rhea 11680, 11681; KEGG R01231; MetaNetX MNXR100384

19. Guanylate kinase  GMPdATP, EC 2.7.4.8
   DATP + GMP <-> DADP + GDP  (cytosol)
   Genes: CLOINNGCF_041226065_12795
   MetaNetX MNXR100145

20. Orotidine-5'-phosphate decarboxylase, EC 4.1.1.23
   H+ + Orotidine 5'-phosphate -> CO2 + UMP  (cytosol)
   Genes: CLOINNGCF_041226065_16930
   Rhea 11596, 11597; KEGG R00965; MetaNetX MNXR102190

21. Phosphoribosylaminoimidazolesuccinocarboxamide synthase, EC 6.3.2.6
   5-amino-1-(5-phospho-D-ribosyl)imidazole-4-carboxylate + L-Aspartate + ATP -> (S)-2-[5-Amino-1-(5-phospho-D-ribosyl)imidazole-4-carboxamido]succinate + ADP + H+ + Phosphate  (cytosol)
   Genes: CLOINNGCF_041226065_02895
   Rhea 22628, 22629; KEGG R04591; MetaNetX MNXR108987

22. YUMP synthetase
   Alpha-D-Ribose 5-phosphate + Uracil <-> H2O + Pseudouridine 5 phosphate  (cytosol)
   Genes: CLOINNGCF_041226065_02770 or CLOINNGCF_041226065_03440 or (CLOINNGCF_041226065_02770 and CLOINNGCF_041226065_06445) or (CLOINNGCF_041226065_02540 and CLOINNGCF_041226065_05435 and CLOINNGCF_041226065_08920)
   MetaNetX MNXR103310